A KEGG organism pathway
Organism: Shewanella decolorationis (Prokaryotes > Bacteria > other Gammaproteobacteria > Shewanella) (part 3 of 8)
The steps and any description are KEGG's general ones. This genome's genes are matched to them by orthology.

Reaction sequence 18 (genes listed for only part of it):
2) Adenylyl-[sulfur-carrier protein] <=> Thiocarboxy-[sulfur-carrier protein]. [Enzyme]-S-sulfanylcysteine + Adenylyl-[sulfur-carrier protein] + Reduced acceptor <=> AMP + Thiocarboxy-[sulfur-carrier protein] + [Enzyme]-cysteine + Acceptor (R07461, EC 2.8.1.4). Catalysed by tRNA uracil 4-sulfurtransferase: thiI (D0436_15395).
3) New starting compound: L-Tyrosine <=> Iminoglycine. L-Tyrosine + S-Adenosyl-L-methionine + Reduced acceptor <=> Iminoglycine + 4-Cresol + 5'-Deoxyadenosine + L-Methionine + Acceptor (R10246, EC 4.1.99.19). Catalysed by 2-iminoacetate synthase: hydG (D0436_04955), thiH (D0436_09965).
4) 1-Deoxy-D-xylulose 5-phosphate + Iminoglycine + Thiocarboxy-[sulfur-carrier protein] <=> 2-[(2R,5Z)-2-Carboxy-4-methylthiazol-5(2H)-ylidene]ethyl phosphate. 1-Deoxy-D-xylulose 5-phosphate + Iminoglycine + Thiocarboxy-[sulfur-carrier protein] <=> 2-[(2R,5Z)-2-Carboxy-4-methylthiazol-5(2H)-ylidene]ethyl phosphate + Sulfur-carrier protein + 2 H2O (R10247, EC 2.8.1.10). Catalysed by thiazole synthase: D0436_09960.
5) 2-[(2R,5Z)-2-Carboxy-4-methylthiazol-5(2H)-ylidene]ethyl phosphate <=> 2-(2-Carboxy-4-methylthiazol-5-yl)ethyl phosphate. Reaction R09977. No gene is listed for this step.
6) New starting compound: Aminoimidazole ribotide <=> 4-Amino-2-methyl-5-(phosphooxymethyl)pyrimidine. Aminoimidazole ribotide + S-Adenosyl-L-methionine <=> 4-Amino-2-methyl-5-(phosphooxymethyl)pyrimidine + 5'-Deoxyadenosine + L-Methionine + Formate + CO (R03472, EC 4.1.99.17). Catalysed by phosphomethylpyrimidine synthase: thiC (D0436_09940).
7) 4-Amino-2-methyl-5-(phosphooxymethyl)pyrimidine <=> 4-Amino-5-hydroxymethyl-2-methylpyrimidine diphosphate. ATP + 4-Amino-2-methyl-5-(phosphooxymethyl)pyrimidine <=> ADP + 4-Amino-5-hydroxymethyl-2-methylpyrimidine diphosphate (R04509, EC 2.7.4.7). Catalysed by hydroxymethylpyrimidine kinase / phosphomethylpyrimidine kinase / thiamine-phosphate diphosphorylase: thiE (D0436_09945).
8) 4-Amino-5-hydroxymethyl-2-methylpyrimidine diphosphate + 2-(2-Carboxy-4-methylthiazol-5-yl)ethyl phosphate <=> Thiamin monophosphate. 4-Amino-5-hydroxymethyl-2-methylpyrimidine diphosphate + 2-(2-Carboxy-4-methylthiazol-5-yl)ethyl phosphate <=> Thiamin monophosphate + Diphosphate + CO2 (R10712, EC 2.5.1.3). Catalysed by hydroxymethylpyrimidine kinase / phosphomethylpyrimidine kinase / thiamine-phosphate diphosphorylase: thiE.
9) Thiamin monophosphate <=> Thiamin diphosphate. ATP + Thiamin monophosphate <=> ADP + Thiamin diphosphate (R00617, EC 2.7.4.16). Catalysed by thiamine-monophosphate kinase: thiL (D0436_16735).

Reaction sequence 19:
1) ADP <=> dADP. dADP + Thioredoxin disulfide + H2O <=> Thioredoxin + ADP (R02017, EC 1.17.4.1). Catalysed by ribonucleoside-diphosphate reductase alpha chain: nrdA (D0436_10130); ribonucleoside-diphosphate reductase beta chain: nrdB (D0436_10125).
2) dADP <=> dATP. ATP + dADP <=> ADP + dATP (R01137, EC 2.7.4.6). Catalysed by nucleoside-diphosphate kinase: ndk (D0436_12025).
3) New starting compound: GDP <=> dGDP. dGDP + Thioredoxin disulfide + H2O <=> GDP + Thioredoxin (R02019, EC 1.17.4.1). Catalysed by ribonucleoside-diphosphate reductase alpha chain: nrdA; ribonucleoside-diphosphate reductase beta chain: nrdB.
4) dGDP <=> dGTP. ATP + dGDP <=> ADP + dGTP (R01857, EC 2.7.4.6). Catalysed by nucleoside-diphosphate kinase: ndk.
5) New starting compound: CDP <=> dCDP. dCDP + Thioredoxin disulfide + H2O <=> Thioredoxin + CDP (R02024, EC 1.17.4.1). Catalysed by ribonucleoside-diphosphate reductase alpha chain: nrdA; ribonucleoside-diphosphate reductase beta chain: nrdB.
6) dCDP <=> dCTP. ATP + dCDP <=> ADP + dCTP (R02326, EC 2.7.4.6). Catalysed by nucleoside-diphosphate kinase: ndk.
7) New starting compound: UDP <=> dUDP. dUDP + Thioredoxin disulfide + H2O <=> Thioredoxin + UDP (R02018, EC 1.17.4.1). Catalysed by ribonucleoside-diphosphate reductase alpha chain: nrdA; ribonucleoside-diphosphate reductase beta chain: nrdB.
8) dUDP <=> dUTP. ATP + dUDP <=> ADP + dUTP (R02331, EC 2.7.4.6). Catalysed by nucleoside-diphosphate kinase: ndk.

Reaction sequence 20:
1) Oxaloacetate <=> Phosphoenolpyruvate. ATP + Oxaloacetate <=> ADP + Phosphoenolpyruvate + CO2 (R00341, EC 4.1.1.49). Catalysed by phosphoenolpyruvate carboxykinase (ATP): D0436_01040.
2) Phosphoenolpyruvate <=> 2-Phospho-D-glycerate. 2-Phospho-D-glycerate <=> Phosphoenolpyruvate + H2O (R00658, EC 4.2.1.11). Catalysed by enolase 1/2/3: eno (D0436_16650).
3) 2-Phospho-D-glycerate <=> 3-Phospho-D-glycerate (R01518, EC 5.4.2.12). Catalysed by 2,3-bisphosphoglycerate-independent phosphoglycerate mutase: gpmM (D0436_00360).
4) 3-Phospho-D-glycerate <=> 3-Phospho-D-glyceroyl phosphate. ATP + 3-Phospho-D-glycerate <=> ADP + 3-Phospho-D-glyceroyl phosphate (R01512, EC 2.7.2.3). Catalysed by phosphoglycerate kinase: D0436_18175.
5) 3-Phospho-D-glyceroyl phosphate <=> D-Glyceraldehyde 3-phosphate. D-Glyceraldehyde 3-phosphate + Orthophosphate + NAD+ <=> 3-Phospho-D-glyceroyl phosphate + NADH + H+ (R01061, EC 1.2.1.12). Catalysed by glyceraldehyde 3-phosphate dehydrogenase (phosphorylating): gap (D0436_10085), D0436_10095.
6) D-Glyceraldehyde 3-phosphate <=> Glycerone phosphate (R01015, EC 5.3.1.1). Catalysed by triosephosphate isomerase (TIM): tpiA (D0436_06640).
7) Glycerone phosphate + D-Glyceraldehyde 3-phosphate <=> D-Fructose 1,6-bisphosphate. D-Fructose 1,6-bisphosphate <=> Glycerone phosphate + D-Glyceraldehyde 3-phosphate (R01068, EC 4.1.2.13). Catalysed by fructose-bisphosphate aldolase, class II: fba (D0436_18170).
8) D-Fructose 1,6-bisphosphate <=> D-Fructose 6-phosphate. D-Fructose 1,6-bisphosphate + H2O <=> D-Fructose 6-phosphate + Orthophosphate (R00762, EC 3.1.3.11). Catalysed by fructose-1,6-bisphosphatase I: D0436_18945.

Reaction sequence 21:
1) Chorismate <=> 4-Hydroxybenzoate. Reaction R01302 (D0436_00855), as in step 1 of reaction sequence 17.
2) 4-Hydroxybenzoate + all-trans-Polyprenyl diphosphate <=> 4-Hydroxy-3-polyprenylbenzoate. Reaction R05000 (ubiA), as in step 2 of reaction sequence 17.
3) 4-Hydroxy-3-polyprenylbenzoate <=> 2-Polyprenylphenol. Reaction R04985 (ubiD, D0436_05435), as in step 3 of reaction sequence 17.
4) 2-Polyprenylphenol <=> 2-Polyprenyl-6-hydroxyphenol. 2-Polyprenylphenol + Prephenate + Acceptor <=> 2-Polyprenyl-6-hydroxyphenol + Phenylpyruvate + CO2 + Reduced acceptor (R13439, EC 1.97.1.15). Catalysed by 2-(all-trans-polyprenyl)phenol 6-hydroxylase (prephenate) UbiU: D0436_16490; 2-(all-trans-polyprenyl)phenol 6-hydroxylase (prephenate) UbiV: D0436_16495.
5) 2-Polyprenyl-6-hydroxyphenol <=> 2-Polyprenyl-6-methoxyphenol. Reaction R08769 (ubiG), as in step 5 of reaction sequence 17.
6) 2-Polyprenyl-6-methoxyphenol <=> 2-Methoxy-6-all-trans-polyprenyl-1,4-benzoquinol. 2-Polyprenyl-6-methoxyphenol + Prephenate + Acceptor <=> 2-Methoxy-6-all-trans-polyprenyl-1,4-benzoquinol + Phenylpyruvate + CO2 + Reduced acceptor (R13440, EC 1.97.1.15). Catalysed by 2-(all-trans-polyprenyl)phenol 6-hydroxylase (prephenate) UbiU: D0436_16490; 2-(all-trans-polyprenyl)phenol 6-hydroxylase (prephenate) UbiV: D0436_16495.
7) 2-Methoxy-6-all-trans-polyprenyl-1,4-benzoquinol <=> 5-Methoxy-2-methyl-3-(all-trans-polyprenyl)benzene-1,4-diol. Reaction R09737 (ubiE), as in step 7 of reaction sequence 17.
8) 5-Methoxy-2-methyl-3-(all-trans-polyprenyl)benzene-1,4-diol <=> 3-Demethylubiquinol. 5-Methoxy-2-methyl-3-(all-trans-polyprenyl)benzene-1,4-diol + Prephenate + Acceptor <=> 3-Demethylubiquinol + Phenylpyruvate + CO2 + Reduced acceptor (R13441, EC 1.97.1.15). Catalysed by 2-(all-trans-polyprenyl)phenol 6-hydroxylase (prephenate) UbiU: D0436_16490; 2-(all-trans-polyprenyl)phenol 6-hydroxylase (prephenate) UbiV: D0436_16495.
9) 3-Demethylubiquinol <=> Ubiquinol. Reaction R12657 (ubiG), as in step 9 of reaction sequence 17.

Reaction sequence 22:
1) Oxaloacetate + Propanoyl-CoA <=> 2-Methylcitrate. 2-Methylcitrate + CoA <=> Propanoyl-CoA + Oxaloacetate + H2O (R00931, EC 2.3.3.5). Catalysed by 2-methylcitrate synthase: prpC.
2) 2-Methylcitrate <=> 2-Methyl-trans-aconitate. 2-Methylcitrate <=> 2-Methyl-trans-aconitate + H2O (R11263, EC 4.2.1.117). Catalysed by 2-methylcitrate dehydratase (2-methyl-trans-aconitate forming): acnD (D0436_02670).
3) 2-Methyl-trans-aconitate <=> (Z)-But-2-ene-1,2,3-tricarboxylate (R11264, EC 5.3.3.-). Catalysed by 2-methylaconitate isomerase: prpF (D0436_02665).
4) (Z)-But-2-ene-1,2,3-tricarboxylate <=> (2S,3R)-3-Hydroxybutane-1,2,3-tricarboxylate. (2S,3R)-3-Hydroxybutane-1,2,3-tricarboxylate <=> (Z)-But-2-ene-1,2,3-tricarboxylate + H2O (R04425, EC 4.2.1.99). Catalysed by aconitate hydratase 2 / 2-methylisocitrate dehydratase: acnB.
5) (2S,3R)-3-Hydroxybutane-1,2,3-tricarboxylate <=> Succinate. (2S,3R)-3-Hydroxybutane-1,2,3-tricarboxylate <=> Pyruvate + Succinate (R00409, EC 4.1.3.30). Catalysed by isocitrate/methylisocitrate lyase: aceA (D0436_15575); methylisocitrate lyase: prpB (D0436_02680).
6) Succinate <=> Fumarate. Reaction R02164 (D0436_02860, sdhA, D0436_09490, sdhC, sdhD, D0436_02865, D0436_02850, D0436_02855), as in step 8 of reaction sequence 3.
7) Fumarate <=> (S)-Malate. Reaction R01082 (D0436_12350), as in step 9 of reaction sequence 3.
8) (S)-Malate <=> Oxaloacetate. Reaction R00342 (mdh), as in step 10 of reaction sequence 3.

Reaction sequence 23:
1) Phosphoenolpyruvate + D-Erythrose 4-phosphate <=> 2-Dehydro-3-deoxy-D-arabino-heptonate 7-phosphate. Phosphoenolpyruvate + D-Erythrose 4-phosphate + H2O <=> 2-Dehydro-3-deoxy-D-arabino-heptonate 7-phosphate + Orthophosphate (R01826, EC 2.5.1.54). Catalysed by 3-deoxy-7-phosphoheptulonate synthase: aroG (D0436_04475), D0436_11730, D0436_15975.
2) 2-Dehydro-3-deoxy-D-arabino-heptonate 7-phosphate <=> 3-Dehydroquinate. 2-Dehydro-3-deoxy-D-arabino-heptonate 7-phosphate <=> 3-Dehydroquinate + Orthophosphate (R03083, EC 4.2.3.4). Catalysed by 3-dehydroquinate synthase: aroB (D0436_01600).
3) 3-Dehydroquinate <=> 3-Dehydroshikimate. 3-Dehydroquinate <=> 3-Dehydroshikimate + H2O (R03084, EC 4.2.1.10). Catalysed by 3-dehydroquinate dehydratase II: aroQ (D0436_03390).
4) 3-Dehydroshikimate <=> Shikimate. Shikimate + NADP+ <=> 3-Dehydroshikimate + NADPH + H+ (R02413, EC 1.1.1.25). Catalysed by shikimate dehydrogenase: aroE (D0436_00310).
5) Shikimate <=> Shikimate 3-phosphate. ATP + Shikimate <=> ADP + Shikimate 3-phosphate (R02412, EC 2.7.1.71). Catalysed by shikimate kinase: aroK (D0436_01595).
6) Shikimate 3-phosphate <=> 5-O-(1-Carboxyvinyl)-3-phosphoshikimate. Phosphoenolpyruvate + Shikimate 3-phosphate <=> Orthophosphate + 5-O-(1-Carboxyvinyl)-3-phosphoshikimate (R03460, EC 2.5.1.19). Catalysed by 3-phosphoshikimate 1-carboxyvinyltransferase: aroA (D0436_10175).
7) 5-O-(1-Carboxyvinyl)-3-phosphoshikimate <=> Chorismate. 5-O-(1-Carboxyvinyl)-3-phosphoshikimate <=> Chorismate + Orthophosphate (R01714, EC 4.2.3.5). Catalysed by chorismate synthase: aroC (D0436_08400).

Reaction sequence 24:
1) D-Erythrose 4-phosphate <=> 4-Phospho-D-erythronate. D-Erythrose 4-phosphate + NAD+ + H2O <=> 4-Phospho-D-erythronate + NADH + H+ (R01825, EC 1.2.1.72). Catalysed by D-erythrose 4-phosphate dehydrogenase: epd (D0436_18180).
2) 4-Phospho-D-erythronate <=> 2-Oxo-3-hydroxy-4-phosphobutanoate. 4-Phospho-D-erythronate + NAD+ <=> 2-Oxo-3-hydroxy-4-phosphobutanoate + NADH + H+ (R04210, EC 1.1.1.290). Catalysed by erythronate-4-phosphate dehydrogenase: D0436_08440.
3) 2-Oxo-3-hydroxy-4-phosphobutanoate <=> O-Phospho-4-hydroxy-L-threonine. O-Phospho-4-hydroxy-L-threonine + 2-Oxoglutarate <=> 2-Oxo-3-hydroxy-4-phosphobutanoate + L-Glutamate (R05085, EC 2.6.1.52). Catalysed by phosphoserine aminotransferase: serC (D0436_10150).
4) O-Phospho-4-hydroxy-L-threonine <=> 2-Amino-3-oxo-4-phosphonooxybutyrate. O-Phospho-4-hydroxy-L-threonine + NAD+ <=> 2-Amino-3-oxo-4-phosphonooxybutyrate + NADH + H+ (R05681, EC 1.1.1.262). Catalysed by 4-hydroxythreonine-4-phosphate dehydrogenase: pdxA (D0436_17430).
5) 2-Amino-3-oxo-4-phosphonooxybutyrate <=> 3-Amino-2-oxopropyl phosphate. 2-Amino-3-oxo-4-phosphonooxybutyrate <=> 3-Amino-2-oxopropyl phosphate + CO2 (R07406, EC 1.1.1.262). Catalysed by 4-hydroxythreonine-4-phosphate dehydrogenase: pdxA.
6) 3-Amino-2-oxopropyl phosphate <=> Pyridoxine phosphate. 3-Amino-2-oxopropyl phosphate + 1-Deoxy-D-xylulose 5-phosphate <=> Pyridoxine phosphate + Orthophosphate + 2 H2O (R05838, EC 2.6.99.2). Catalysed by pyridoxine 5-phosphate synthase: pdxJ (D0436_16025).
7) Pyridoxine phosphate <=> Pyridoxal phosphate. Pyridoxine phosphate + Oxygen <=> Hydrogen peroxide + Pyridoxal phosphate (R00278, EC 1.4.3.5). Catalysed by pyridoxamine 5'-phosphate oxidase: pdxH (D0436_09035).

Reaction sequence 25:
1) D-Fructose 6-phosphate <=> D-Glucosamine 6-phosphate. L-Glutamine + D-Fructose 6-phosphate <=> L-Glutamate + D-Glucosamine 6-phosphate (R00768, EC 2.6.1.16). Catalysed by glutamine---fructose-6-phosphate transaminase (isomerizing): glmS (D0436_00005), D0436_16920.
2) D-Glucosamine 6-phosphate <=> alpha-D-Glucosamine 1-phosphate. alpha-D-Glucosamine 1-phosphate <=> D-Glucosamine 6-phosphate (R02060, EC 5.4.2.10). Catalysed by phosphoglucosamine mutase: glmM (D0436_06635).
3) alpha-D-Glucosamine 1-phosphate <=> N-Acetyl-alpha-D-glucosamine 1-phosphate. Acetyl-CoA + alpha-D-Glucosamine 1-phosphate <=> CoA + N-Acetyl-alpha-D-glucosamine 1-phosphate (R05332, EC 2.3.1.157). Catalysed by bifunctional UDP-N-acetylglucosamine pyrophosphorylase / glucosamine-1-phosphate N-acetyltransferase: glmU (D0436_00020).
4) N-Acetyl-alpha-D-glucosamine 1-phosphate <=> UDP-N-acetyl-alpha-D-glucosamine. UTP + N-Acetyl-alpha-D-glucosamine 1-phosphate <=> Diphosphate + UDP-N-acetyl-alpha-D-glucosamine (R00416, EC 2.7.7.23). Catalysed by bifunctional UDP-N-acetylglucosamine pyrophosphorylase / glucosamine-1-phosphate N-acetyltransferase: glmU.
5) UDP-N-acetyl-alpha-D-glucosamine <=> UDP-N-acetyl-3-(1-carboxyvinyl)-D-glucosamine. Phosphoenolpyruvate + UDP-N-acetyl-alpha-D-glucosamine <=> UDP-N-acetyl-3-(1-carboxyvinyl)-D-glucosamine + Orthophosphate (R00660, EC 2.5.1.7). Catalysed by UDP-N-acetylglucosamine 1-carboxyvinyltransferase: murA (D0436_18760).
6) UDP-N-acetyl-3-(1-carboxyvinyl)-D-glucosamine <=> UDP-N-acetylmuramate. UDP-N-acetylmuramate + NAD+ <=> UDP-N-acetyl-3-(1-carboxyvinyl)-D-glucosamine + NADH + H+ (R03191, EC 1.3.1.98). Catalysed by UDP-N-acetylmuramate dehydrogenase: murB (D0436_01215). Alternatively: UDP-N-acetylmuramate + NADP+ <=> UDP-N-acetyl-3-(1-carboxyvinyl)-D-glucosamine + NADPH + H+ (R03192, EC 1.3.1.98). Catalysed by UDP-N-acetylmuramate dehydrogenase: murB.

Reaction sequence 26:
1) Chorismate <=> Anthranilate. Chorismate + Ammonia <=> Anthranilate + Pyruvate + H2O (R00985, EC 4.1.3.27). Catalysed by anthranilate synthase component I: D0436_08675; anthranilate synthase component II: D0436_08670. Alternatively: Chorismate + L-Glutamine <=> Anthranilate + Pyruvate + L-Glutamate (R00986, EC 4.1.3.27). Catalysed by anthranilate synthase component I: D0436_08675; anthranilate synthase component II: D0436_08670.
2) Anthranilate <=> N-(5-Phospho-D-ribosyl)anthranilate. N-(5-Phospho-D-ribosyl)anthranilate + Diphosphate <=> Anthranilate + 5-Phospho-alpha-D-ribose 1-diphosphate (R01073, EC 2.4.2.18). Catalysed by anthranilate phosphoribosyltransferase: trpD (D0436_08665).
3) N-(5-Phospho-D-ribosyl)anthranilate <=> 1-(2-Carboxyphenylamino)-1-deoxy-D-ribulose 5-phosphate (R03509, EC 5.3.1.24). Catalysed by indole-3-glycerol phosphate synthase / phosphoribosylanthranilate isomerase: trpCF (D0436_08660).
4) 1-(2-Carboxyphenylamino)-1-deoxy-D-ribulose 5-phosphate <=> Indoleglycerol phosphate. 1-(2-Carboxyphenylamino)-1-deoxy-D-ribulose 5-phosphate <=> Indoleglycerol phosphate + CO2 + H2O (R03508, EC 4.1.1.48). Catalysed by indole-3-glycerol phosphate synthase / phosphoribosylanthranilate isomerase: trpCF.
5) Indoleglycerol phosphate <=> L-Tryptophan. L-Serine + Indoleglycerol phosphate <=> L-Tryptophan + D-Glyceraldehyde 3-phosphate + H2O (R02722, EC 4.2.1.20). Catalysed by tryptophan synthase alpha chain: trpA (D0436_08650); tryptophan synthase beta chain: trpB (D0436_08655).

Reaction sequence 27:
1) Acetyl-CoA + Oxaloacetate <=> Citrate. Reaction R00351 (D0436_09470, prpC), as in step 1 of reaction sequence 3.
2) Citrate <=> cis-Aconitate. Reaction R01325 (acnB), as in step 2 of reaction sequence 3.
3) cis-Aconitate <=> Isocitrate. Reaction R01900 (acnB), as in step 2 of reaction sequence 3.
4) Isocitrate <=> Glyoxylate. Isocitrate <=> Succinate + Glyoxylate (R00479, EC 4.1.3.1). Catalysed by isocitrate/methylisocitrate lyase: aceA.
5) Acetyl-CoA + Glyoxylate <=> (S)-Malate. (S)-Malate + CoA <=> Acetyl-CoA + H2O + Glyoxylate (R00472, EC 2.3.3.9). Catalysed by malate synthase: aceB (D0436_15580).
6) (S)-Malate <=> Oxaloacetate. Reaction R00342 (mdh), as in step 10 of reaction sequence 3.

Reaction sequence 28:
1) UDP <=> dUDP. Reaction R02018 (nrdA, nrdB), as in step 7 of reaction sequence 19.
2) dUDP <=> dUTP. Reaction R02331 (ndk), as in step 8 of reaction sequence 19.
3) dUTP <=> dUMP. dUTP + H2O <=> dUMP + Diphosphate (R02100, EC 3.6.1.23). Catalysed by dUTP diphosphatase: dut (D0436_20260).
4) dUMP <=> dTMP. dUMP + 5,10-Methylenetetrahydrofolate <=> Dihydrofolate + dTMP (R02101, EC 2.1.1.45). Catalysed by thymidylate synthase: D0436_07460, thyA (D0436_16105).
5) dTMP <=> dTDP. ATP + dTMP <=> ADP + dTDP (R02094, EC 2.7.4.9). Catalysed by dTMP kinase: tmk (D0436_11575).
6) dTDP <=> dTTP. ATP + dTDP <=> ADP + dTTP (R02093, EC 2.7.4.6). Catalysed by nucleoside-diphosphate kinase: ndk.

Reaction sequence 29:
1) IMP <=> Xanthosine 5'-phosphate. IMP + NAD+ + H2O <=> Xanthosine 5'-phosphate + NADH + H+ (R01130, EC 1.1.1.205). Catalysed by IMP dehydrogenase: guaB (D0436_07360).
2) Xanthosine 5'-phosphate <=> GMP. ATP + Xanthosine 5'-phosphate + Ammonia <=> AMP + Diphosphate + GMP (R01230, EC 6.3.5.2). Catalysed by GMP synthase (glutamine-hydrolysing): guaA (D0436_07365). Alternatively: ATP + Xanthosine 5'-phosphate + L-Glutamine + H2O <=> AMP + Diphosphate + GMP + L-Glutamate (R01231, EC 6.3.5.2). Catalysed by GMP synthase (glutamine-hydrolysing): guaA.
3) GMP <=> GDP. ATP + GMP <=> ADP + GDP (R00332, EC 2.7.4.8). Catalysed by guanylate kinase: gmk (D0436_02755).
4) GDP <=> GTP. ATP + GDP <=> ADP + GTP (R00330, EC 2.7.4.6). Catalysed by nucleoside-diphosphate kinase: ndk.

Reaction sequence 30:
1) UMP <=> UDP. ATP + UMP <=> ADP + UDP (R00158, EC 2.7.4.22). Catalysed by uridylate kinase: pyrH (D0436_14980).
2) UDP <=> UTP. ATP + UDP <=> ADP + UTP (R00156, EC 2.7.4.6). Catalysed by nucleoside-diphosphate kinase: ndk.
3) UTP <=> CTP. ATP + UTP + Ammonia <=> ADP + Orthophosphate + CTP (R00571, EC 6.3.4.2). Catalysed by CTP synthase: D0436_16655. Alternatively: ATP + UTP + L-Glutamine + H2O <=> ADP + Orthophosphate + CTP + L-Glutamate (R00573, EC 6.3.4.2). Catalysed by CTP synthase: D0436_16655.
4) CTP <=> CDP. ATP + CDP <=> ADP + CTP (R00570, EC 2.7.4.6). Catalysed by nucleoside-diphosphate kinase: ndk.

Reaction sequence 31:
1) L-Tyrosine <=> 3-(4-Hydroxyphenyl)pyruvate. L-Tyrosine + 2-Oxoglutarate <=> 3-(4-Hydroxyphenyl)pyruvate + L-Glutamate (R00734, EC 2.6.1.1, 2.6.1.57, 2.6.1.9). Catalysed by aspartate aminotransferase: D0436_10170; histidinol-phosphate aminotransferase: hisC; aromatic-amino-acid transaminase: D0436_10060.
2) 3-(4-Hydroxyphenyl)pyruvate <=> Homogentisate. 3-(4-Hydroxyphenyl)pyruvate + Oxygen <=> Homogentisate + CO2 (R02521, EC 1.13.11.27). Catalysed by 4-hydroxyphenylpyruvate dioxygenase: hppD (D0436_13205).
3) Homogentisate <=> 4-Maleylacetoacetate. Homogentisate + Oxygen <=> 4-Maleylacetoacetate (R02519, EC 1.13.11.5). Catalysed by homogentisate 1,2-dioxygenase: D0436_13200.
4) 4-Maleylacetoacetate <=> 4-Fumarylacetoacetate (R03181, EC 5.2.1.2). Catalysed by maleylacetoacetate isomerase: maiA (D0436_14805).
5) 4-Fumarylacetoacetate <=> Acetoacetate + Fumarate. Acetoacetate + Fumarate <=> 4-Fumarylacetoacetate + H2O (R01364, EC 3.7.1.2). Catalysed by fumarylacetoacetate (FAA) hydrolase: D0436_14810.

Reaction sequence 32:
1) L-Aspartate <=> Iminoaspartate. L-Aspartate + Oxygen <=> Iminoaspartate + Hydrogen peroxide (R00481, EC 1.4.3.16). Catalysed by L-aspartate oxidase: nadB (D0436_16075).
2) Iminoaspartate <=> Quinolinate. Quinolinate + 2 H2O + Orthophosphate <=> Iminoaspartate + Glycerone phosphate (R04292, EC 2.5.1.72). Catalysed by quinolinate synthase: nadA (D0436_10080).
3) Quinolinate <=> Nicotinate D-ribonucleotide. Nicotinate D-ribonucleotide + Diphosphate + CO2 <=> Quinolinate + 5-Phospho-alpha-D-ribose 1-diphosphate (R03348, EC 2.4.2.19). Catalysed by nicotinate-nucleotide pyrophosphorylase (carboxylating): nadC (D0436_02965).
4) Nicotinate D-ribonucleotide <=> Deamino-NAD+. ATP + Nicotinate D-ribonucleotide <=> Diphosphate + Deamino-NAD+ (R03005, EC 2.7.7.18). Catalysed by nicotinate-nucleotide adenylyltransferase: nadD (D0436_06465).
5) Deamino-NAD+ <=> NAD+. ATP + Deamino-NAD+ + Ammonia <=> AMP + Diphosphate + NAD+ (R00189, EC 6.3.1.5). Catalysed by NAD+ synthase: nadE (D0436_12955).

Reaction sequence 33:
1) Pantothenate <=> D-4'-Phosphopantothenate. ATP + Pantothenate <=> ADP + D-4'-Phosphopantothenate (R03018, EC 2.7.1.33). Catalysed by type I pantothenate kinase: coaA (D0436_01225).
2) D-4'-Phosphopantothenate <=> (R)-4'-Phosphopantothenoyl-L-cysteine. CTP + D-4'-Phosphopantothenate + L-Cysteine <=> CMP + Diphosphate + (R)-4'-Phosphopantothenoyl-L-cysteine (R04231, EC 6.3.2.5). Catalysed by phosphopantothenoylcysteine decarboxylase / phosphopantothenate---cysteine ligase: coaBC (D0436_20255).
3) (R)-4'-Phosphopantothenoyl-L-cysteine <=> Pantetheine 4'-phosphate. (R)-4'-Phosphopantothenoyl-L-cysteine <=> Pantetheine 4'-phosphate + CO2 (R03269, EC 4.1.1.36). Catalysed by phosphopantothenoylcysteine decarboxylase / phosphopantothenate---cysteine ligase: coaBC.
4) Pantetheine 4'-phosphate <=> Dephospho-CoA. ATP + Pantetheine 4'-phosphate <=> Diphosphate + Dephospho-CoA (R03035, EC 2.7.7.3). Catalysed by pantetheine-phosphate adenylyltransferase: coaD (D0436_21580).
5) Dephospho-CoA <=> CoA. ATP + Dephospho-CoA <=> ADP + CoA (R00130, EC 2.7.1.24). Catalysed by dephospho-CoA kinase: coaE (D0436_02935).

Reaction sequence 34:
1) Pimeloyl-[acyl-carrier protein] <=> 8-Amino-7-oxononanoate. Pimeloyl-[acyl-carrier protein] + L-Alanine <=> 8-Amino-7-oxononanoate + Acyl-carrier protein + CO2 (R10124, EC 2.3.1.47). Catalysed by 8-amino-7-oxononanoate synthase: D0436_13440.
2) New starting compound: Pimeloyl-CoA <=> 8-Amino-7-oxononanoate. Pimeloyl-CoA + L-Alanine <=> 8-Amino-7-oxononanoate + CoA + CO2 (R03210, EC 2.3.1.47). Catalysed by 8-amino-7-oxononanoate synthase: D0436_13440.
3) 8-Amino-7-oxononanoate <=> 7,8-Diaminononanoate. S-Adenosyl-L-methionine + 8-Amino-7-oxononanoate <=> S-Adenosyl-4-methylthio-2-oxobutanoate + 7,8-Diaminononanoate (R03231, EC 2.6.1.62). Catalysed by adenosylmethionine---8-amino-7-oxononanoate aminotransferase: bioA (D0436_13450).
4) 7,8-Diaminononanoate <=> Dethiobiotin. ATP + 7,8-Diaminononanoate + CO2 <=> ADP + Orthophosphate + Dethiobiotin (R03182, EC 6.3.3.3). Catalysed by dethiobiotin synthetase: bioD (D0436_13430).
5) Dethiobiotin <=> Biotin. Dethiobiotin + Sulfur donor + 2 S-Adenosyl-L-methionine + 2 e- + 2 H+ <=> Biotin + 2 L-Methionine + 2 5'-Deoxyadenosine (R01078, EC 2.8.1.6). Catalysed by biotin synthase: hydE (D0436_04945), bioB (D0436_13445).

Reaction sequence 35:
1) GTP <=> (8S)-3',8-Cyclo-7,8-dihydroguanosine 5'-triphosphate. GTP + S-Adenosyl-L-methionine + Reduced acceptor <=> (8S)-3',8-Cyclo-7,8-dihydroguanosine 5'-triphosphate + 5'-Deoxyadenosine + L-Methionine + Acceptor (R09394, EC 4.1.99.22). Catalysed by GTP 3',8-cyclase: moaA (D0436_02395), moaA (D0436_21535).
2) (8S)-3',8-Cyclo-7,8-dihydroguanosine 5'-triphosphate <=> Precursor Z. (8S)-3',8-Cyclo-7,8-dihydroguanosine 5'-triphosphate + H2O <=> Precursor Z + Diphosphate (R11372, EC 4.6.1.17). Catalysed by cyclic pyranopterin monophosphate synthase: moaC (D0436_02400).
3) Precursor Z <=> Molybdopterin. Precursor Z + 2 Thiocarboxy-[sulfur-carrier protein] <=> Molybdopterin + 2 Sulfur-carrier protein (R09395, EC 2.8.1.12). Catalysed by molybdopterin synthase catalytic subunit: moaE (D0436_02410).
4) Molybdopterin <=> Adenylated molybdopterin. ATP + Molybdopterin <=> Diphosphate + Adenylated molybdopterin (R09726, EC 2.7.7.75). Catalysed by molybdopterin adenylyltransferase: mog (D0436_00565).
5) Adenylated molybdopterin <=> Molybdoenzyme molybdenum cofactor. Adenylated molybdopterin + Molybdate <=> Molybdoenzyme molybdenum cofactor + AMP + H2O (R09735, EC 2.10.1.1). Catalysed by molybdopterin molybdotransferase: moeA (D0436_00885), D0436_21530.

Reaction sequence 36:
1) IMP <=> N6-(1,2-Dicarboxyethyl)-AMP. GTP + IMP + L-Aspartate <=> GDP + Orthophosphate + N6-(1,2-Dicarboxyethyl)-AMP (R01135, EC 6.3.4.4). Catalysed by adenylosuccinate synthase: D0436_04890, D0436_16455.
2) N6-(1,2-Dicarboxyethyl)-AMP <=> AMP. N6-(1,2-Dicarboxyethyl)-AMP <=> Fumarate + AMP (R01083, EC 4.3.2.2). Catalysed by adenylosuccinate lyase: purB.
3) AMP <=> ADP. ATP + AMP <=> 2 ADP (R00127, EC 2.7.4.3). Catalysed by adenylate kinase: adk (D0436_12970).
4) ADP <=> ATP. ATP + NDP <=> ADP + Nucleoside triphosphate (R00331, EC 2.7.4.6). Catalysed by nucleoside-diphosphate kinase: ndk.

Reaction sequence 37:
1) D-Ribulose 5-phosphate <=> D-Arabinose 5-phosphate. D-Arabinose 5-phosphate <=> D-Ribulose 5-phosphate (R01530, EC 5.3.1.13). Catalysed by arabinose-5-phosphate isomerase: D0436_18795.
2) D-Arabinose 5-phosphate <=> 3-Deoxy-D-manno-octulosonate 8-phosphate. 3-Deoxy-D-manno-octulosonate 8-phosphate + Orthophosphate <=> Phosphoenolpyruvate + D-Arabinose 5-phosphate + H2O (R03254, EC 2.5.1.55). Catalysed by 2-dehydro-3-deoxyphosphooctonate aldolase (KDO 8-P synthase): kdsA (D0436_05330).
3) 3-Deoxy-D-manno-octulosonate 8-phosphate <=> 3-Deoxy-D-manno-octulosonate. 3-Deoxy-D-manno-octulosonate 8-phosphate + H2O <=> 3-Deoxy-D-manno-octulosonate + Orthophosphate (R03350, EC 3.1.3.45). Catalysed by 3-deoxy-D-manno-octulosonate 8-phosphate phosphatase (KDO 8-P phosphatase): kdsC (D0436_18800).
4) 3-Deoxy-D-manno-octulosonate <=> CMP-3-deoxy-D-manno-octulosonate. CTP + 3-Deoxy-D-manno-octulosonate <=> Diphosphate + CMP-3-deoxy-D-manno-octulosonate (R03351, EC 2.7.7.38). Catalysed by 3-deoxy-manno-octulosonate cytidylyltransferase (CMP-KDO synthetase): kdsB (D0436_09800).

Reaction sequence 38:
1) Tetrahydrofolate <=> 5,10-Methylenetetrahydrofolate. 5,10-Methylenetetrahydrofolate + Glycine + H2O <=> Tetrahydrofolate + L-Serine (R00945, EC 2.1.2.1). Catalysed by glycine hydroxymethyltransferase: D0436_16770.
2) 5,10-Methylenetetrahydrofolate <=> 5,10-Methenyltetrahydrofolate. 5,10-Methylenetetrahydrofolate + NADP+ <=> 5,10-Methenyltetrahydrofolate + NADPH (R01220, EC 1.5.1.5). Catalysed by methylenetetrahydrofolate dehydrogenase (NADP+) / methenyltetrahydrofolate cyclohydrolase: folD (D0436_14270).
3) 5,10-Methenyltetrahydrofolate <=> 10-Formyltetrahydrofolate. 5,10-Methenyltetrahydrofolate + H2O <=> 10-Formyltetrahydrofolate + H+ (R01655, EC 3.5.4.9). Catalysed by methylenetetrahydrofolate dehydrogenase (NADP+) / methenyltetrahydrofolate cyclohydrolase: folD.
4) 10-Formyltetrahydrofolate <=> Tetrahydrofolate. Tetrahydrofolate + Formate + ATP <=> ADP + Orthophosphate + 10-Formyltetrahydrofolate (R00943, EC 6.3.4.3). Catalysed by formate--tetrahydrofolate ligase: D0436_03630.

Reaction sequence 39 (genes listed for only part of it):
1) L-Histidine <=> Urocanate. L-Histidine <=> Urocanate + Ammonia (R01168, EC 4.3.1.3). Catalysed by histidine ammonia-lyase: hutH (D0436_00700), D0436_01950, D0436_08510.
2) Urocanate <=> 4-Imidazolone-5-propanoate. 4-Imidazolone-5-propanoate <=> Urocanate + H2O (R02914, EC 4.2.1.49). Catalysed by urocanate hydratase: D0436_00695.
3) 4-Imidazolone-5-propanoate <=> N-Formimino-L-glutamate. 4-Imidazolone-5-propanoate + H2O <=> N-Formimino-L-glutamate (R02288, EC 3.5.2.7). Catalysed by imidazolonepropionase: hutI (D0436_00685).
4) N-Formimino-L-glutamate <=> N-Formyl-L-glutamate. Reaction R02286. No gene is listed for this step.
5) N-Formyl-L-glutamate <=> L-Glutamate. Reaction R00525. No gene is listed for this step.
  Alternative to steps 4-5: N-Formimino-L-glutamate <=> L-Glutamate. N-Formimino-L-glutamate + H2O <=> L-Glutamate + Formamide (R02285, EC 3.5.3.8). Catalysed by formiminoglutamase: D0436_19975.

Reaction sequence 40:
1) beta-D-Glucose 6-phosphate <=> D-Glucono-1,5-lactone 6-phosphate. Reaction R02736 (zwf), as in step 1 of reaction sequence 6.
2) D-Glucono-1,5-lactone 6-phosphate <=> 6-Phospho-D-gluconate. Reaction R02035 (pgl), as in step 2 of reaction sequence 6.
3) 6-Phospho-D-gluconate <=> 2-Dehydro-3-deoxy-6-phospho-D-gluconate. 6-Phospho-D-gluconate <=> 2-Dehydro-3-deoxy-6-phospho-D-gluconate + H2O (R02036, EC 4.2.1.12). Catalysed by phosphogluconate dehydratase: edd (D0436_09765).
4) 2-Dehydro-3-deoxy-6-phospho-D-gluconate <=> D-Glyceraldehyde 3-phosphate + Pyruvate (R05605, EC 4.1.2.14). Catalysed by 2-dehydro-3-deoxyphosphogluconate aldolase / (4S)-4-hydroxy-2-oxoglutarate aldolase: D0436_09770.

Reaction sequence 41:
1) Sulfate <=> Adenylyl sulfate. ATP + Sulfate <=> Diphosphate + Adenylyl sulfate (R00529, EC 2.7.7.4). Catalysed by sulfate adenylyltransferase subunit 1: cysN (D0436_05790); sulfate adenylyltransferase subunit 2: cysD (D0436_05785).
2) Adenylyl sulfate <=> 3'-Phosphoadenylyl sulfate. ATP + Adenylyl sulfate <=> ADP + 3'-Phosphoadenylyl sulfate (R00509, EC 2.7.1.25). Catalysed by adenylylsulfate kinase: cysC (D0436_05800).
3) 3'-Phosphoadenylyl sulfate <=> Sulfite. Thioredoxin + 3'-Phosphoadenylyl sulfate <=> Thioredoxin disulfide + Sulfite + Adenosine 3',5'-bisphosphate (R02021, EC 1.8.4.8). Catalysed by phosphoadenosine phosphosulfate reductase: D0436_05745.

The pathway described above: Metabolic pathways - Shewanella decolorationis
KEGG pathway sdeo01100
